One subsystem of Path2Models BMID000000142629, a genome-scale metabolic model of Lactococcus lactis subsp. lactis IO-1: 1 reaction and 1 gene.
The model assigns no subsystems; reactions are grouped by the KEGG pathway of their KEGG reaction, so a group may be only a fragment of its pathway. Arrows are two-way because the pipeline did not curate directions.

- indole + D-glyceraldehyde 3-phosphate <-> (1S,2R)-1-C-(indol-3-yl)glycerol 3-phosphate(2-) in the intracellular. (1S,2R)-1-C-(indol-3-yl)glycerol 3-phosphate D-glyceraldehyde-3-phosphate-lyase (EC 4.1.2.8, 4.2.1.20), encoded by lilo_1380.

Subsystem: Benzoxazinoid biosynthesis